Pentose and glucuronate interconversions - Staphylococcus aureus subsp. aureus M013 (CA-MRSA)
KEGG pathway suu00040
Organism: Staphylococcus aureus subsp. aureus M013 (CA-MRSA) (Prokaryotes > Bacteria > Bacilli > Staphylococcus)
The steps and any description are KEGG's general ones. This genome's genes are matched to them by orthology.
Only part of this genome's gene assignments is listed here.
Class: Metabolism > Carbohydrate metabolism

## Reactions
- D-Glucose 1-phosphate => UDP-glucose. UTP + D-Glucose 1-phosphate <=> Diphosphate + UDP-glucose (R00289, EC 2.7.7.9). Catalysed by UTP--glucose-1-phosphate uridylyltransferase: galU (M013TW_2466).
- D-Ribulose <=> D-Ribulose 5-phosphate. ATP + D-Ribulose <=> ADP + D-Ribulose 5-phosphate (R01526, EC 2.7.1.16). Catalysed by L-ribulokinase: M013TW_0539.
- L-Ribulose <=> L-Ribulose 5-phosphate. ATP + L-Ribulose <=> ADP + L-Ribulose 5-phosphate (R02439, EC 2.7.1.16). Catalysed by L-ribulokinase: M013TW_0539.
- D-Ribitol 5-phosphate <=> CDP-ribitol. CTP + D-Ribitol 5-phosphate <=> Diphosphate + CDP-ribitol (R02921, EC 2.7.7.40). Catalysed by D-ribitol-5-phosphate cytidylyltransferase: M013TW_0232.
